One subsystem of Gut microbiome atlas model msp_0725, a genome-scale metabolic model of Clostridiales bacterium CIM:MAG 491 (metagenomic species pangenome msp_0725): 7 reactions.
The model file names no subsystems; reactions are grouped by the subsystem or pathway that their identifiers have in BiGG, VMH, KEGG or MetaCyc, so a group may be only a fragment of its pathway.

1. 4-hydroxybenzoate,NADH:oxygen oxidoreductase (3-hydroxylating), EC 1.14.13.2, 1.14.13.33
   NADPH + O2 + H+ + 4-Hydroxybenzoate -> H2O + NADP + Protocatechuate  (cytosol)

2. Protocatechuate:oxygen 3,4-oxidoreductase (decyclizing), EC 1.13.11.3
   O2 + Protocatechuate -> 2 H+ + 3-Carboxy-cis,cis-muconate  (cytosol)

3. 2-Carboxy-2,5-dihydro-5-oxofuran-2-acetate lyase (decyclizing), EC 5.5.1.2
   4-Carboxymuconolactone <-> H+ + 3-Carboxy-cis,cis-muconate  (cytosol)

4. (S)-3-Hydroxybutanoyl-CoA:NADP+ oxidoreductase, EC 1.1.1.157
   NADPH + H+ + Acetoacetyl-CoA -> NADP + (S)-3-Hydroxybutyryl-CoA  (cytosol)

5. 4-Carboxymuconolactone carboxy-lyase, EC 4.1.1.44
   H+ + 4-Carboxymuconolactone <-> CO2 + 3-oxoadipate-enol-lactone  (cytosol)

6. 4-Carboxymethylbut-3-en-4-olide enol-lactonohydrolase, EC 3.1.1.24
   H2O + 3-oxoadipate-enol-lactone -> H+ + 3-Oxoadipate  (cytosol)

7. Succinyl-CoA:3-oxoadipate CoA-transferase, EC 2.8.3.6
   Succinyl-CoA + 3-Oxoadipate <-> Succinate + 3-Oxoadipyl-CoA  (cytosol)

Subsystem: Benzoate degradation